Published model iJR904: Anaplerotic Reactions
Organism: Escherichia coli str. K-12 substr. MG1655
7 reactions and 8 genes.
The model file names no subsystems; reactions are grouped by the subsystem or pathway that their identifiers have in BiGG, VMH, KEGG or MetaCyc, so a group may be only a fragment of its pathway.

1. Isocitrate lyase, EC 4.1.3.1
   Isocitrate → Glyoxylate + Succinate  (cytosol)
   Genes: aceA

2. malate synthase, EC 2.3.3.9
   Acetyl-CoA + Glyoxylate + H2O → Coenzyme A + H+ + L-Malate  (cytosol)
   Genes: aceB or glcB

3. malic enzyme (NAD), EC 1.1.1.38, 1.1.1.39
   L-Malate + Nicotinamide adenine dinucleotide → CO2 + Nicotinamide adenine dinucleotide - reduced + Pyruvate  (cytosol)
   Genes: maeA

4. malic enzyme (NADP), EC 1.1.1.40
   L-Malate + Nicotinamide adenine dinucleotide phosphate → CO2 + Nicotinamide adenine dinucleotide phosphate - reduced + Pyruvate  (cytosol)
   Genes: maeB

5. inorganic diphosphatase, EC 3.6.1.1
   H2O + Diphosphate → H+ + 2 Phosphate  (cytosol)
   Genes: ppa

6. phosphoenolpyruvate carboxylase, EC 4.1.1.31
   CO2 + H2O + Phosphoenolpyruvate → H+ + Oxaloacetate + Phosphate  (cytosol)
   Genes: ppc

7. phosphoenolpyruvate carboxykinase, EC 4.1.1.49
   ATP + Oxaloacetate → ADP + CO2 + Phosphoenolpyruvate  (cytosol)
   Genes: pck